SRR9275362.asm1 (Gibbons-Lab/2021_microbiome_course_data): Inorganic Ion Transport and Metabolism
Organism: an organism or community that the file does not name
38 reactions and 38 genes.
The model file names no subsystems; reactions are grouped by the subsystem or pathway that their identifiers have in BiGG, VMH, KEGG or MetaCyc, so a group may be only a fragment of its pathway.

1. Copper (Cu+2) ABC transporter (periplasm), EC 3.6.3.4
   ATP [cytosol] + Copper [cytosol] + H2O [cytosol] -> ADP [cytosol] + Copper [periplasm] + H+ [cytosol] + Phosphate [cytosol]
   Genes: k141_17_214 or k141_3_12

2. Iron (II) transport via ABC system (periplasm)
   ATP [cytosol] + Fe2+ [periplasm] + H2O [cytosol] -> ADP [cytosol] + Fe2+ [cytosol] + H+ [cytosol] + Phosphate [cytosol]
   Genes: k141_21_345 or (k141_21_275 and k141_21_276)

3. Iron (II) transport in via proton symport (periplasm)
   Fe2+ [periplasm] + H+ [periplasm] -> Fe2+ [cytosol] + H+ [cytosol]
   Genes: k141_9_47

4. Fe-enterobactin transport via ABC system (periplasm), EC 3.6.3.34
   ATP [cytosol] + Fe-enterobactin [periplasm] + H2O [cytosol] -> ADP [cytosol] + Fe-enterobactin [cytosol] + H+ [cytosol] + Phosphate [cytosol]

5. Fe-enterobactin reduction (Fe(III)-unloading)
   FADH2 + 2 Fe-enterobactin -> 2 Enterochelin + FAD + 2 Fe2+ + 2 H+  (cytosol)

6. Enterochelin transport (secretion periplasm)
   Enterochelin [periplasm] + H+ [periplasm] -> Enterochelin [extracellular space] + H+ [cytosol]

7. Ferroxidase, EC 1.16.3.1
   4 Fe2+ + 4 H+ + O2 -> 4 Iron (Fe3+) + 2 H2O  (periplasm)

8. Iron (III) transport via ABC system (periplasm to cytoplasm), EC 3.6.3.30
   ATP [cytosol] + Iron (Fe3+) [periplasm] + H2O [cytosol] -> ADP [cytosol] + Iron (Fe3+) [cytosol] + H+ [cytosol] + Phosphate [cytosol]
   Genes: k141_19_75 or (k141_12_27 and k141_19_75)

9. Hydrogen sulfide oxidation
   Hydrogen sulfide + 2 O2 -> 2 H+ + Sulfate  (cytosol)
   Genes: none (spontaneous)

10. Mercury (Hg+2) ABC transporter (periplasm)
   ATP [cytosol] + H2O [cytosol] + Mercury charged 2 [cytosol] -> ADP [cytosol] + H+ [cytosol] + Mercury charged 2 [periplasm] + Phosphate [cytosol]
   Genes: k141_17_214 or k141_3_12

11. Magnesium (Mg+2) ABC transporter (ubtake, periplasm), EC 3.6.3.2
   ATP [cytosol] + H2O [cytosol] + Magnesium [periplasm] -> ADP [cytosol] + H+ [cytosol] + Magnesium [cytosol] + Phosphate [cytosol]
   Genes: k141_18_26 or k141_19_5

12. Sodium proton antiporter (H:NA is 2) (periplasm)
   2 H+ [periplasm] + Sodium [cytosol] -> 2 H+ [cytosol] + Sodium [periplasm]
   Genes: k141_21_369

13. Sodium transport out via proton antiport (cytoplasm to periplasm)
   H+ [periplasm] + Sodium [cytosol] -> H+ [cytosol] + Sodium [periplasm]
   Genes: k141_17_144 or k141_18_29

14. Ammonia reversible transport (periplasm)
   Ammonium [periplasm] <-> Ammonium [cytosol]
   Genes: k141_17_143 (can also be spontaneous)

15. O2 transport via diffusion (periplasm)
   O2 [periplasm] <-> O2 [cytosol]
   Genes: none (spontaneous)

16. Phosphate transport via ABC system (uptake, periplasm), EC 3.6.3.27
   ATP [cytosol] + H2O [cytosol] + Phosphate [periplasm] -> ADP [cytosol] + H+ [cytosol] + 2 Phosphate [cytosol]
   Genes: (k141_11_107 and k141_11_109) or (k141_11_107 and k141_11_108 and k141_11_109) or (k141_11_107 and k141_11_108 and k141_11_109 and k141_11_110)

17. Salmochelin S4 Fe III transport via ABC system periplasm
   ATP [cytosol] + H2O [cytosol] + Salmochelin-S4-Fe-III [periplasm] -> ADP [cytosol] + H+ [cytosol] + Phosphate [cytosol] + Salmochelin-S4-Fe-III [cytosol]

18. Salmochelin S4 Fe III reduction Fe III unloading
   FADH2 + 2 Salmochelin-S4-Fe-III -> FAD + 2 Fe2+ + 4 H+ + 2 Salmochelin-S4  (cytosol)

19. Salmochelin S4 transport secretion periplasm
   H+ [periplasm] + Salmochelin-S4 [periplasm] -> H+ [cytosol] + Salmochelin-S4 [extracellular space]

20. Thiosulfate transport via ABC system (periplasm), EC 3.6.3.25
   ATP [cytosol] + H2O [cytosol] + Thiosulfate [periplasm] -> ADP [cytosol] + H+ [cytosol] + Phosphate [cytosol] + Thiosulfate [cytosol]
   Genes: k141_12_27 or k141_12_80 or k141_31_59 or (k141_19_75 and k141_5_15)

21. Cadmium (Cd+2) ABC transporter (periplasm), EC 3.6.3.3, 3.6.3.46
   ATP [cytosol] + Cadmium [cytosol] + H2O [cytosol] -> ADP [cytosol] + Cadmium [periplasm] + H+ [cytosol] + Phosphate [cytosol]
   Genes: k141_17_214 or k141_3_12

22. Cadmium (+2) transport in via permease (no H+)
   Cadmium [periplasm] -> Cadmium [cytosol]

23. Cadmium (Cd+2) transport out via proton antiport (periplasm)
   Cadmium [cytosol] + H+ [periplasm] -> Cadmium [periplasm] + H+ [cytosol]
   Genes: k141_19_68

24. Chloride transport out via proton antiport (2:1) (periplasm)
   2 Chloride [cytosol] + H+ [periplasm] -> 2 Chloride [periplasm] + H+ [cytosol]
   Genes: k141_17_202 or k141_18_11

25. Chloride ion transport in via diffusion (periplasm)
   Chloride [periplasm] -> Chloride [cytosol]
   Genes: k141_17_202

26. Cobalt (Co+2) ABC transporter (periplasm)
   ATP [cytosol] + Co2+ [cytosol] + H2O [cytosol] -> ADP [cytosol] + Co2+ [periplasm] + H+ [cytosol] + Phosphate [cytosol]
   Genes: k141_17_214 or k141_3_12 or (k141_17_25 and k141_17_50)

27. Cobalt II transport via ABC system periplasm I
   ATP [cytosol] + Co2+ [periplasm] + H2O [cytosol] -> ADP [cytosol] + Co2+ [cytosol] + H+ [cytosol] + Phosphate [cytosol]
   Genes: k141_21_359 or (k141_17_25 and k141_17_50)

28. Cobalt (Co+2) transport out via proton antiport (periplasm)
   Co2+ [cytosol] + H+ [periplasm] -> Co2+ [periplasm] + H+ [cytosol]
   Genes: k141_19_68

29. Potassium transport in via proton symport (periplasm)
   H+ [periplasm] + Potassium [periplasm] -> H+ [cytosol] + Potassium [cytosol]
   Genes: k141_17_30 or k141_5_51

30. Potassium transport out via proton antiport (periplasm)
   H+ [periplasm] + Potassium [cytosol] -> H+ [cytosol] + Potassium [periplasm]
   Genes: k141_17_144

31. Manganese (Mn+2) transport out via proton antiport (periplasm)
   H+ [periplasm] + Manganese [cytosol] -> H+ [cytosol] + Manganese [periplasm]
   Genes: k141_19_68

32. Manganese Mn2 transport via ABC system periplasm, EC 3.6.3.35
   ATP [cytosol] + H2O [cytosol] + Manganese [periplasm] -> ADP [cytosol] + H+ [cytosol] + Manganese [cytosol] + Phosphate [cytosol]
   Genes: k141_21_275 or k141_31_36 or (k141_21_275 and k141_21_276)

33. Nickle (Ni+2) ABC transporter (periplasm), EC 3.6.3.24
   ATP [cytosol] + H2O [cytosol] + Nickel [cytosol] -> ADP [cytosol] + H+ [cytosol] + Nickel [periplasm] + Phosphate [cytosol]
   Genes: k141_12_99 or k141_17_214 or k141_3_12

34. Nickel transport via ABC system (uptake, periplasm), EC 3.6.3.24
   ATP [cytosol] + H2O [cytosol] + Nickel [periplasm] -> ADP [cytosol] + H+ [cytosol] + Nickel [cytosol] + Phosphate [cytosol]
   Genes: k141_12_96 or k141_19_14 or k141_19_5 or k141_21_359 or (k141_17_25 and k141_17_50) or (k141_19_12 and k141_19_46) or (k141_19_12 and k141_19_13 and k141_21_249) or (k141_19_12 and k141_19_46 and k141_21_249) or (k141_12_96 and k141_12_99 and k141_19_12 and k141_19_14)

35. Nickle (Ni+2) transport out via proton antiport (periplasm)
   H+ [periplasm] + Nickel [cytosol] -> H+ [cytosol] + Nickel [periplasm]
   Genes: k141_19_68

36. Zinc (Zn+2) ABC transporter, efflux (periplasm), EC 3.6.3.5
   ATP [cytosol] + H2O [cytosol] + Zinc [cytosol] -> ADP [cytosol] + H+ [cytosol] + Phosphate [cytosol] + Zinc [periplasm]
   Genes: k141_17_214 or k141_3_12

37. Zinc (Zn+2) transport via ABC system (periplasm), EC 3.6.3.5
   ATP [cytosol] + H2O [cytosol] + Zinc [periplasm] -> ADP [cytosol] + H+ [cytosol] + Phosphate [cytosol] + Zinc [cytosol]
   Genes: k141_21_189 or k141_21_275

38. Zinc (Zn+2) transport out via proton antiport (periplasm)
   H+ [periplasm] + Zinc [cytosol] -> H+ [cytosol] + Zinc [periplasm]
   Genes: k141_19_68

Genes: k141_17_214, k141_3_12, k141_19_68, k141_17_202, k141_18_11, k141_17_25, k141_17_50, k141_21_359, k141_21_345, k141_21_275, k141_21_276, k141_9_47, k141_19_75, k141_12_27, k141_17_30, k141_5_51, k141_17_144, k141_18_26, k141_19_5, k141_31_36, k141_21_369, k141_18_29, k141_17_143, k141_12_99, k141_12_96, k141_19_14, k141_19_12, k141_19_46, k141_19_13, k141_21_249, k141_11_107, k141_11_109, k141_11_108, k141_11_110, k141_12_80, k141_31_59, k141_5_15, k141_21_189